NT5076 (franciscozorrilla/melanie_screen_GEMs): NAD Metabolism
Organism: an organism or community that the file does not name
4 reactions and 2 genes.
The model file names no subsystems; reactions are grouped by the subsystem or pathway that their identifiers have in BiGG, VMH, KEGG or MetaCyc, so a group may be only a fragment of its pathway.

- ATP + Deamino-NAD+ + L-Glutamine + H2O → AMP + L-Glutamate + H+ + NAD+ + Diphosphate in the cytosol. Nicotinate-mononucleotide adenylyltransferase (EC 6.3.5.1), encoded by NZ_AAXA02000010_1_52.
- H2O + NMN → Phosphate + N Ribosylnicotinamide C11H15N2O5 in the cytosol. Nicotinamide ribonucleotide phosphohydrolase (EC 3.1.3.5), encoded by NZ_AAXA02000011_1_192.
- ATP + Nicotinate D-ribonucleoside → ADP + H+ + Nicotinate D-ribonucleotide in the cytosol. Nicotinate D-ribonucleotide synthase (ATP) (EC 2.7.1.173), encoded by NZ_AAXA02000011_1_192.
- H2O + Nicotinate D-ribonucleotide → Phosphate + Nicotinate D-ribonucleoside in the cytosol. 5'-nucleotidase (EC 3.1.3.5), no gene assigned.